One subsystem of KBase model GCF_000311765.1, a genome-scale metabolic model of Gluconobacter oxydans H24: 3 reactions and 4 genes.
The model file names no subsystems; reactions are grouped by the subsystem or pathway that their identifiers have in BiGG, VMH, KEGG or MetaCyc, so a group may be only a fragment of its pathway.

1. Sedoheptulose 1,7-bisphosphate D-glyceraldehyde-3-phosphate-lyase, EC 4.1.2.-, 4.1.2.13
   Sedoheptulose 1,7-bisphosphate <=> Glycerone-phosphate + D-Erythrose4-phosphate  (cytosol)
   Genes: B932_RS06595 or B932_RS06165
   KEGG R01829

2. D-Fructose 6-phosphate:D-glyceraldehyde-3-phosphate glycolaldehyde transferase, EC 2.2.1.1
   D-fructose-6-phosphate + Glyceraldehyde3-phosphate <=> D-Xylulose5-phosphate + D-Erythrose4-phosphate  (cytosol)
   Genes: B932_RS01560
   KEGG R01067

3. D-fructose-6-phosphate D-erythrose-4-phosphate-lyase (adding phosphate; acetyl-phosphate-forming), EC 4.1.2.22
   Phosphate + D-fructose-6-phosphate => H2O + Acetylphosphate + D-Erythrose4-phosphate  (cytosol)
   Genes: B932_RS14245
   KEGG R00761

Subsystem: Carbon fixation in photosynthetic organisms